One subsystem of Gut microbiome atlas model msp_0151, a genome-scale metabolic model of Butyricimonas synergistica 2 (metagenomic species pangenome msp_0151): 7 reactions.
The model file names no subsystems; reactions are grouped by the subsystem or pathway that their identifiers have in BiGG, VMH, KEGG or MetaCyc, so a group may be only a fragment of its pathway.

1. Isocitrate:NADP+ oxidoreductase (decarboxylating), EC 1.1.1.42
   NADP + Isocitrate -> NADPH + CO2 + 2-Oxoglutarate  (cytosol)

2. glutathione:NADP+ oxidoreductase, EC 1.6.4.2, 1.8.1.7
   NADPH + H+ + Oxidized glutathione -> NADP + 2 GSH  (cytosol)

3. Glutathione:hydrogen-peroxide oxidoreductase, EC 1.11.1.9
   H2O2 + 2 GSH -> 2 H2O + Oxidized glutathione  (cytosol)

4. glutathione hydralase (periplasmic), EC 2.3.2.2, 3.4.11.4
   H2O + GSH <-> L-Glutamate + Cys-Gly  (cytosol)

5. membrane alanyl aminopeptidase, EC 3.4.11.2, 3.4.11.1, 3.4.11.23, 3.4.13.3
   H2O + Cys-Gly <-> Glycine + L-Cysteine  (cytosol)

6. 2'-deoxyribonucleoside-diphosphate:tryparedoxin-disulfide, EC 1.17.4.1
   H2O + 2'-Deoxyribonucleoside diphosphate + Tryparedoxin disulfide -> 2 H+ + Ribonucleoside diphosphate + Tryparedoxin  (cytosol)

7. 2'-deoxyribonucleoside-diphosphate:trypanothione-disulfide, EC 1.17.4.1
   TSH + Ribonucleoside diphosphate -> H2O + TSST + 2'-Deoxyribonucleoside diphosphate  (cytosol)

Subsystem: Glutathione metabolism